L-aspartate biosynthesis in Roseicyclus elongatus
Subsystem of Roseibacterium-elongatum (paromita98/RECONSTRUCTION-OF-GENOME-SCALE-METABOLIC-MODEL), a genome-scale metabolic model of Roseicyclus elongatus. It holds 7 reactions and 1 gene.

- 2-Oxoglutarate + L-Aspartate <=> L-Glutamate + Oxaloacetate in the cytosol. L-Aspartate:2-oxoglutarate aminotransferase (EC 2.6.1.1), encoded by NZ_CP004372_1_1245888_1247066.
- 2-Oxoglutarate + L-Phenylalanine <=> L-Glutamate + Phenylpyruvate in the cytosol. L-Phenylalanine:2-oxoglutarate aminotransferase (EC 2.6.1.1, 2.6.1.57, 2.6.1.27), encoded by NZ_CP004372_1_1245888_1247066.
- 2-Oxoglutarate + L-Tyrosine <=> L-Glutamate + p-hydroxyphenylpyruvate in the cytosol. L-Tyrosine:2-oxoglutarate aminotransferase (EC 2.6.1.1), encoded by NZ_CP004372_1_1245888_1247066.
- 2-Oxoglutarate + L-Cysteine <=> L-Glutamate + Mercaptopyruvate in the cytosol. L-Cysteine:2-oxoglutarate aminotransferase (EC 2.6.1.1), encoded by NZ_CP004372_1_1245888_1247066.
- 2-Oxoglutarate + L-Cysteate <=> L-Glutamate + 3-Sulfopyruvate in the cytosol. L-Cysteate:2-oxoglutarate aminotransferase (EC 2.6.1.1), encoded by NZ_CP004372_1_1245888_1247066.
- 2-Oxoglutarate + 3-Sulfinoalanine <=> L-Glutamate + 3-Sulfinopyruvate in the cytosol. 3-Sulfino-L-alanine:2-oxoglutarate aminotransferase (EC 2.6.1.1), encoded by NZ_CP004372_1_1245888_1247066.
- 2-Oxoglutarate + (2S,4R)-2-amino-4-hydroxypentanedioate <=> L-Glutamate + (2R)-2-hydroxy-4-oxopentanedioate in the cytosol. L-erythro-4-Hydroxyglutamate:2-oxoglutarate aminotransferase (EC 2.6.1.1), encoded by NZ_CP004372_1_1245888_1247066.